Phenylalanine metabolism in Pseudescherichia vulneris
Subsystem of 566.7 (emmamglass/ProbioticsAndWomensHealth), a genome-scale metabolic model of Pseudescherichia vulneris. It holds 16 reactions and 23 genes.
The model file names no subsystems; reactions are grouped by the subsystem or pathway that their identifiers have in BiGG, VMH, KEGG or MetaCyc, so a group may be only a fragment of its pathway.
Identifiers like lef:LJPFL01_4065 are KEGG genes, often of other species, which seem to stand in for this genome's matching genes.

1. 3-Hydroxyadipyl-Coa Dehydrogenase (rxn37809_c), EC 1.1.1.157, 1.1.1.35
   (3S)-3-Hydroxyadipyl-CoA + NAD ⇌ 3-Oxoadipyl-CoA + NADH + H+  (cytosol)
   Genes: lef:LJPFL01_4065 or kin:AB182_06685

2. Succinyl-CoA:acetyl-CoA C-acyltransferase (rxn00598_c), EC 2.3.1.-, 2.3.1.16, 2.3.1.174
   Succinyl-CoA + Acetyl-CoA ⇌ 3-Oxoadipyl-CoA + CoA  (cytosol)
   Genes: sbg:SBG_3513 or enf:AKI40_1514

3. 2,3-Dehydroadipyl-Coa Hydratase (rxn37816_c), EC 4.2.1.17
   (3S)-3-Hydroxyadipyl-CoA ⇌ 5-Carboxy-2-pentenoyl-CoA + H2O  (cytosol)
   Genes: lef:LJPFL01_4065 or kin:AB182_06685 or dex:HWD60_13890

4. Phenylalanine Transaminase (rxn38254_c), EC 2.6.1.1, 2.6.1.5, 2.6.1.57
   L-Glutamate + Phenylpyruvate ⇌ 2-Oxoglutarate + L-Phenylalanine  (cytosol)
   Genes: sgoe:A8O29_008205 or eas:Entas_0293 or cku:UL82_00420 or kom:HR38_14620

5. L-Phenylalanine:Oxygen Oxidoreductase (Decarboxylating) (rxn32630_c), EC 1.11.1.21, 1.11.1.7, 1.13.12.9
   L-Phenylalanine + O2 → 2-Phenylacetamide + H2O + CO2  (cytosol)
   Genes: sea:SeAg_B4354

6. 2-phenylacetamide amidohydrolase (rxn32389_c), EC 3.5.1.4
   H2O + H+ + 2-Phenylacetamide ⇌ NH3 + PACT  (cytosol)
   Genes: lagg:B0E33_10030

7. Phenylacetate-Coa Ligase (rxn30045_c), EC 6.2.1.30
   PACT + ATP + CoA → PPi + AMP + 2 H+ + Phenylacetyl-CoA  (cytosol)
   Genes: dba:Dbac_1405 or dwd:DSCW_47150 or dalk:DSCA_28400 or dov:DSCO28_35770

8. Phenylacetyl-Coa:Oxygen Oxidoreductase (1,2-Epoxidizing) (rxn16679_c), EC 1.14.13.149
   Phenylacetyl-CoA + NADPH + O2 + H+ → 2-(1,2-Epoxy-1,2-dihydrophenyl)acetyl-CoA + H2O + NADP  (cytosol)
   Genes: spon:HME9304_01568 or sci:B446_29875

9. phenylacetyl-CoA:quinone oxidoreductase (rxn04999_c), EC 1.17.5.1
   H2O + 2 Chinone + Phenylacetyl-CoA ⇌ Phenylglyoxylyl-CoA + 2 Quinol  (cytosol)
   Genes: tmz:Tmz1t_0200

10. phenylglyoxylyl-CoA hydrolase (rxn05047_c), EC 3.1.2.25
   H2O + Phenylglyoxylyl-CoA → CoA + H+ + Benzoylformate  (cytosol)
   Genes: tmz:Tmz1t_0200

11. 2-hydroxy-6-ketononotrienedioate hydrolase (rxn04604_c), EC 3.7.1.-, 3.7.1.14
   2-Hydroxy-6-ketononatrienedioate + H2O → H+ + Fumarate + Oxopent-4-enoate  (cytosol)
   Genes: sap:Sulac_2699

12. 2-oxopent-4-enoate hydratase (rxn01893_c), EC 4.2.1.80
   Oxopent-4-enoate + H2O ⇌ 4-Hydroxy-2-oxovalerate  (cytosol)
   Genes: ebw:BWG_0239

13. 2-Hydroxy-6-Oxonona-2,4-Diene-1,9-Dioate Succinylhydrolase (rxn01895_c), EC 3.7.1.-, 3.7.1.14
   2-Hydroxy-6-oxonona-2,4-diene-1,9-dioate + H2O → Succinate + H+ + Oxopent-4-enoate  (cytosol)
   Genes: sap:Sulac_2699

14. N-Benzoylglycine amidohydrolase (rxn01037_c), EC 3.5.1.32
   Hippurate + H2O ⇌ Glycine + Benzoate  (cytosol)
   Genes: vap:Vapar_5224

15. Acetaldehyde Dehydrogenase (Acetylating) (rxn32711_c), EC 1.2.1.10
   NAD + CoA + Acetaldehyde ⇌ NADH + Acetyl-CoA + H+  (cytosol)
   Genes: lax:APT61_09390

16. Phenylpropanoate:NAD+ delta2-oxidoreductase (rxn01610_c), EC 1.3.1.31
   (E)-Cinnamate + NADH + H+ ⇌ Phenylpropanoate + NAD  (cytosol)
   Genes: tep:TepRe1_1798